Cardiolipin Biosynthesis CL(a-13:0/i-16:0/i-12:0/i-19:0)[rac] (SMP0513670)

Organism: Mus musculus
Category: Metabolite Pathway / Metabolic

Description
Cardiolipin (CL) is an important component of the inner mitochondrial membrane where it constitutes about 20% of the total lipid composition. It is essential for the optimal function of numerous enzymes that are involved in mitochondrial energy metabolism (Wikipedia). Cardiolipin biosynthesis occurs mainly in the mitochondria, but there also exists an alternative synthesis route for CDP-diacylglycerol that takes place in the endoplasmic reticulum. This second route may supplement this pathway. All membrane-localized enzymes are coloured dark green in the image. First, dihydroxyacetone phosphate (or glycerone phosphate) from glycolysis is used by the cytosolic enzyme glycerol-3-phosphate dehydrogenase [NAD(+)] to synthesize sn-glycerol 3-phosphate. Second, the mitochondrial outer membrane enzyme glycerol-3-phosphate acyltransferase esterifies an acyl-group to the sn-1 position of sn-glycerol 3-phosphate to form 1-acyl-sn-glycerol 3-phosphate (lysophosphatidic acid or LPA). Third, the enzyme 1-acyl-sn-glycerol-3-phosphate acyltransferase converts LPA into phosphatidic acid (PA or 1,2-diacyl-sn-glycerol 3-phosphate) by esterifying an acyl-group to the sn-2 position of the glycerol backbone. PA is then transferred to the inner mitochondrial membrane to continue cardiolipin synthesis. Fourth, magnesium-dependent phosphatidate cytidylyltransferase catalyzes the conversion of PA into CDP-diacylglycerol. Fifth, CDP-diacylglycerol--glycerol-3-phosphate 3-phosphatidyltransferase synthesizes phosphatidylglycerophosphate (PGP). Sixth, phosphatidylglycerophosphatase and protein-tyrosine phosphatase dephosphorylates PGP to form phosphatidylglycerol (PG). Last, cardiolipin synthase catalyzes the synthesis of cardiolipin by transferring a phosphatidyl group from a second CDP-diacylglycerol to PG. It requires a divalent metal cation cofactor.

Reactions among these elements
1. Dihydroxyacetone phosphate + NADH => Glycerol 3-phosphate + NAD; catalyst: Glycerol-3-phosphate dehydrogenase [NAD(+)], cytoplasmic (Gpd1)
2. Anteisotridecanoyl-CoA + Glycerol 3-phosphate => Coenzyme A + LysoPA(a-13:0/0:0); catalyst: Glycerol-3-phosphate acyltransferase
3. LysoPA(a-13:0/0:0) + Isohexadecanoyl-CoA => PA(a-13:0/i-16:0) + Coenzyme A; catalyst: 1-Acyl-sn-glycerol-3-phosphate acyltransferase epsilon
4. Cytidine triphosphate + PA(a-13:0/i-16:0) => Pyrophosphate + CDP-DG(a-13:0/i-16:0); catalyst: Phosphatidate cytidylyltransferase 2
5. CDP-DG(a-13:0/i-16:0) + Glycerol 3-phosphate => PGP(a-13:0/i-16:0) + Cytidine monophosphate; catalyst: CDP-diacylglycerol--glycerol-3-phosphate 3-phosphatidyltransferase, mitochondrial

Proteins
Glycerol-3-phosphate dehydrogenase [NAD(+)], cytoplasmic (Gpd1, P13707); Glycerol-3-phosphate dehydrogenase [NAD(+)], cytoplasmic (Gpd1, Q5DTS5); 1-Acyl-sn-glycerol-3-phosphate acyltransferase epsilon (Agpat5, Q9D1E8); 1-acyl-sn-glycerol-3-phosphate acyltransferase epsilon (Agpat5, Q8CGN6); Phosphatidate cytidylyltransferase 2 (Cds2, Q99L43); Phosphatidate cytidylyltransferase 2 (Cds2, Q6NSU1); CDP-diacylglycerol--glycerol-3-phosphate 3-phosphatidyltransferase, mitochondrial (Pgs1, Q8BHF7); CDP-diacylglycerol--glycerol-3-phosphate 3-phosphatidyltransferase, mitochondrial (Pgs1, Q8R4R7); Phosphatidylglycerophosphatase and protein-tyrosine phosphatase 1 (Ptpmt1, Q66GT5); Phosphatidylglycerophosphatase and protein-tyrosine phosphatase 1 (Ptpmt1, Q9D622); Glycerol-3-phosphate acyltransferase; Cardiolipin synthase

Genes in the diagram
Gpam, Crls1

Metabolites
Anteisotridecanoyl-CoA; CDP-DG(a-13:0/i-16:0); CDP-DG(i-12:0/i-19:0); Coenzyme A; Cytidine monophosphate; Cytidine triphosphate; Dihydroxyacetone phosphate; Glycerol 3-phosphate; Hydrogen Ion; Isohexadecanoyl-CoA; LysoPA(a-13:0/0:0); NAD; NADH; PA(a-13:0/i-16:0); PG(16:0/16:0); PGP(a-13:0/i-16:0); Phosphate; Pyrophosphate; Water

References
PMID 3027100, PMID 3755721, PMID 3015943, PMID 1721057, PMID 16682971, PMID 16141072